One subsystem of Path2Models BMID000000140406, a genome-scale metabolic model of Micavibrio aeruginosavorus (strain ARL-13): 3 reactions and 1 gene.
The model assigns no subsystems; reactions are grouped by the KEGG pathway of their KEGG reaction, so a group may be only a fragment of its pathway. Arrows are two-way because the pipeline did not curate directions.

reaction | equation | compartment | EC | gene rule | PMID
D-Arginine:2-oxoglutarate aminotransferase | D-argininium(1+) + a 2-oxocarboxylate <-> 5-guanidino-2-oxopentanoate + a D-amino acid | intracellular | 2.6.1.21 | MICA_1280 | -
D-Ornithine:2-oxoglutarate aminotransferase | D-ornithinium(1+) + a 2-oxocarboxylate <-> 5-amino-2-oxopentanoic acid zwitterion + a D-amino acid | intracellular | 2.6.1.21 | MICA_1280 | -
D-Ornithine:oxygen oxidoreductase (deaminating) | NH4(+) + 5-amino-2-oxopentanoic acid zwitterion + hydrogen peroxide <-> D-ornithinium(1+) + H2O + dioxygen | intracellular | 1.4.3.3 | MICA_1280 | -

Subsystem: D-Arginine and D-ornithine metabolism